Sesquiterpenoid and triterpenoid biosynthesis in Arabidopsis thaliana
Subsystem of Arabidopsis (sysbiolux/ISB705MetabolicNetworkModeling), a genome-scale metabolic model of Arabidopsis thaliana. It holds 3 reactions and 1 gene.
The model file names no subsystems; reactions are grouped by the subsystem or pathway that their identifiers have in BiGG, VMH, KEGG or MetaCyc, so a group may be only a fragment of its pathway.

1. trans,trans-farnesyl-diphosphate diphosphate-lyase [cyclizing, (R08691_c)
   trans,trans-Farnesyl diphosphate <=> Diphosphate + (+)-Valencene  (cytoplasm)
   Genes: TPS-CIN

2. (2E,6E)-farnesyl-diphosphate diphosphate-lyase (R08695_c)
   trans,trans-Farnesyl diphosphate <=> Diphosphate + beta-Farnesene  (cytoplasm)
   Genes: TPS-CIN

3. (2E,6E)-farnesyl-diphosphate diphosphate-lyase (R08696_c)
   trans,trans-Farnesyl diphosphate <=> Diphosphate + alpha-Farnesene  (cytoplasm)
   Genes: TPS-CIN